# Nitrogen cycle - Brucella microti
KEGG pathway bmr01310
Organism: Brucella microti (Prokaryotes > Bacteria > Alphaproteobacteria > Brucella)
Derived from the reference map by orthology, which does not show that the pathway is active here.
Class: Pathway map

Denitrification, nitrate => nitrogen (module M00529, complete in this genome):
Step 1: Nitrate => Nitrite. Nitrite + Acceptor + H2O <=> Nitrate + Reduced acceptor (R00798, EC 1.7.99.-). Catalysed by nitrate reductase / nitrite oxidoreductase, alpha subunit: narG (BMI_II293); nitrate reductase / nitrite oxidoreductase, beta subunit: narH (BMI_II292); nitrate reductase gamma subunit: narI (BMI_II290).
Step 2: Nitrite => Nitric oxide. Nitric oxide + H2O + Ferricytochrome c <=> Nitrite + Ferrocytochrome c + H+ (R00783, EC 1.7.2.1). Catalysed by nitrite reductase (NO-forming): nirK (BMI_II254). Alternatively: Nitric oxide + H2O + Oxidized azurin <=> Nitrite + Reduced azurin + H+ (R00785, EC 1.7.2.1). Catalysed by nitrite reductase (NO-forming): nirK.
Step 3: Nitric oxide => Nitrous oxide. 2 Nitric oxide + 2 Ferrocytochrome c + 2 H+ <=> Nitrous oxide + 2 Ferricytochrome c + H2O (R00294, EC 1.7.2.5). Catalysed by nitric oxide reductase subunit C: norC (BMI_II242); nitric oxide reductase subunit B: norB (BMI_II243).
Step 4: Nitrous oxide => Nitrogen. Nitrogen + 2 Ferricytochrome c + H2O <=> Nitrous oxide + 2 Ferrocytochrome c + 2 H+ (R02804, EC 1.7.2.4). Catalysed by nitrous-oxide reductase: nosZ (BMI_II270).

Further reactions:
  Nitrate => Nitrite. Nitrate + Hydroquinone <=> Nitrite + Quinone + H2O (R09497, EC 1.7.5.1). Catalysed by nitrate reductase / nitrite oxidoreductase, alpha subunit: narG; nitrate reductase / nitrite oxidoreductase, beta subunit: narH; nitrate reductase gamma subunit: narI.

Modules complete in this genome:
  Denitrification, nitrate => nitrogen (M00529)
